Riboflavin metabolism in an organism or community that the file does not name
Subsystem of S82_minglc_871_04-11-2021 (andreas-wagner-uzh/community-assembly-2022), a genome-scale metabolic model of an organism or community that the file does not name. It holds 5 reactions.
The model file names no subsystems; reactions are grouped by the subsystem or pathway that their identifiers have in BiGG, VMH, KEGG or MetaCyc, so a group may be only a fragment of its pathway.

1. GTP 7,8-8,9-dihydrolase (pyrophosphate-forming) (R00425)
   3 H2O + GTP → PPi + for + 25drapp  (cytosol)

2. 2,5-Diamino-6-hydroxy-4-(5-phosphoribosylamino)-pyrimidine (R03459)
   H2O + 25drapp → NH3 + 5apru  (cytosol)

3. 3,4-Dihydroxy-2-butanone 4-phosphate synthase (R07281)
   ru5p-D → for + db4p  (cytosol)

4. CTP:riboflavin 5'-phosphotransferase (R08574)
   CTP + Riboflavin → fmn + cdp  (cytosol)

5. FAD nucleotidohydrolase (R00160)
   H2O + FAD → AMP + fmn  (cytosol)